Base excision repair - Citrobacter freundii complex sp. CFNIH3
KEGG pathway cfq03410
Organism: Citrobacter freundii complex sp. CFNIH3 (Prokaryotes > Bacteria > Enterobacteria > Citrobacter)
Derived from the reference map by orthology, which does not show that the pathway is active here.
Class: Genetic Information Processing > Replication and repair

## Genes
C2U38_12675: endonuclease III [K10773; EC 3.2.2.-, 4.2.99.18]
C2U38_18685: uracil-DNA glycosylase [K03648; EC 3.2.2.27]
C2U38_21030: adenine DNA glycosylase [K03575; EC 3.2.2.31]
C2U38_26455: bifunctional DNA-formamidopyrimidine glycosylase/DNA-(apurinic or apyrimidinic site) lyase [K10563; EC 3.2.2.23, 4.2.99.18]
C2U38_07540: endonuclease VIII [K05522; EC 3.2.2.-, 4.2.99.18]
C2U38_15825: DNA-3-methyladenine glycosylase 2 [K01247; EC 3.2.2.21]
C2U38_00140: DNA-3-methyladenine glycosylase I [K01246; EC 3.2.2.20]
C2U38_22000: G/U mismatch-specific DNA glycosylase [K03649; EC 3.2.2.28]
C2U38_13635: exodeoxyribonuclease III [K01142; EC 3.1.11.2]
C2U38_16310: deoxyribonuclease IV [K01151; EC 3.1.21.2]
C2U38_25285: DNA polymerase I [K02335; EC 2.7.7.7]
C2U38_20620: single-stranded-DNA-specific exonuclease RecJ [K07462; EC 3.1.-.-]
ligA (C2U38_17820): NAD-dependent DNA ligase LigA [K01972; EC 6.5.1.2]
C2U38_26395: NAD-dependent DNA ligase LigB [K01972; EC 6.5.1.2]
